Murein Recycling in Staphylococcus simulans FDAARGOS 124
Subsystem of EMBL GEMs Staphylococcus simulans FDAARGOS 124, a genome-scale metabolic model of Staphylococcus simulans FDAARGOS 124. It holds 4 reactions and 3 genes.
The model file names no subsystems; reactions are grouped by the subsystem or pathway that their identifiers have in BiGG, VMH, KEGG or MetaCyc, so a group may be only a fragment of its pathway.

reaction | equation | compartment | EC | gene rule | PMID
Murein L,D-endopeptidase (murein5px3p) (periplasm) | H2O + Two disacharide linked murein units, pentapeptide corsslinked tripeptide (A2pm->A2pm) (middle of chain) => Two linked disacharide pentapeptide and tripeptide murein units (uncrosslinked, middle of chain) | periplasm | - | WP_061054750.1 or WP_061054751.1 or WP_081705398.1 | -
Murein lytic transglycosylase (murein4p3p) (periplasm) | Two linked disacharide tetrapeptide and tripeptide murein units (uncrosslinked, middle of chain) => N-Acetyl-D-glucosamine(anhydrous)N-Acetylmuramyl-tripeptide + N-Acetyl-D-glucosamine(anhydrous)N-Acetylmuramyl-tetrapeptide | periplasm | - | - | -
N-Acetyl-D-glucosamine(anhydrous)N-Acetylmuramyl-tripeptide amidase (periplasm) | N-Acetyl-D-glucosamine(anhydrous)N-Acetylmuramyl-tripeptide + H2O => L-alanine-D-glutamate-meso-2,6-diaminoheptanedioate + N-Acetyl-D-glucosamine(anhydrous)N-Acetylmuramic acid | periplasm | - | - | -
N-Acetyl-D-glucosamine(anhydrous)N-Acetylmuramyl-tetrapeptide amidase (periplasm) | N-Acetyl-D-glucosamine(anhydrous)N-Acetylmuramyl-tetrapeptide + H2O => L-alanine-D-glutamate-meso-2,6-diaminoheptanedioate-D-alanine + N-Acetyl-D-glucosamine(anhydrous)N-Acetylmuramic acid | periplasm | - | - | -